One subsystem of Path2Models BMID000000141536, a genome-scale metabolic model of Thermoanaerobacter mathranii (strain DSM 11426 / CIP 108742 / A3): 4 reactions and 5 genes.
The model assigns no subsystems; reactions are grouped by the KEGG pathway of their KEGG reaction, so a group may be only a fragment of its pathway. Arrows are two-way because the pipeline did not curate directions.

1. R03898, EC 4.2.1.35
   H2O + citraconate(2-) <-> D-erythro-3-methylmalate(2-)  (intracellular)
   Genes: Tmath_0033 or Tmath_0034

2. (2R,3S)-3-methylmalate:NAD+ oxidoreductase, EC 1.1.1.85, 1.1.1.n5
   NADH(2-) + CO(2) + 2-oxobutanoate <-> D-erythro-3-methylmalate(2-) + NAD(+)  (intracellular)
   Genes: Tmath_0035

3. (R)-2-Methylmalate hydro-lyase, EC 4.2.1.35
   H2O + citraconate(2-) <-> D-citramalate(2-)  (intracellular)
   Genes: Tmath_0033 or Tmath_0034

4. pyruvate:pyruvate acetaldehydetransferase (decarboxylating), EC 2.2.1.6, 4.1.3.18
   H(+) + 2 pyruvate <-> CO(2) + 2-acetyllactate  (intracellular)
   Genes: Tmath_0030 or Tmath_0037

Genes: Tmath_0033, Tmath_0034, Tmath_0035, Tmath_0030, Tmath_0037

Subsystem: C5-Branched dibasic acid metabolism